# Vancomycin resistance - Dehalobacter sp. DCA
KEGG pathway ded01502
Organism: Dehalobacter sp. DCA (Prokaryotes > Bacteria > Clostridia > Dehalobacter)
The steps and any description are KEGG's general ones. This genome's genes are matched to them by orthology.
Class: Human Diseases > Drug resistance: antimicrobial

Interactions and regulation (reference wiring, genes placed by orthology)
- Key: -> activation, -| inhibition, => induced expression, =| repressed expression, --- binding, -+- dissociation, ..> indirect effect, -/- lost interaction, ... state change.
- Vancomycin is linked to vanS/DHBDCA_p2751 [vanSB] (relation type not given)
- vanS/DHBDCA_p2751 [vanSB] -> vanR (phosphorylation)
- vanR => DHBDCA_p1827 [vanY]

Genes
- DHBDCA_p2751: ATP-binding region, ATPase-like:Histidine kinase, HAMP region:Histidine kinase A, N-terminal [K18345; EC 2.7.13.3]
- vanS (DHBDCA_p1148): Sensor histidine kinase VanS [K18350; EC 2.7.13.3]
- vanR (DHBDCA_p1149): Vancomycin response regulator VanR [K18349]
- DHBDCA_p612: D-alanine--D-alanine ligase [K01921; EC 6.3.2.4]
- DHBDCA_p2901: Alanine racemase [K01775; EC 5.1.1.1]
- DHBDCA_p1649: Alanine racemase [K01775; EC 5.1.1.1]
- murF (DHBDCA_p1482): UDP-N-acetylmuramoylalanyl-D-glutamyl-2,6-diaminopimelate--D-alanyl-D-alanine ligase [K01929; EC 6.3.2.10]
- mraY (DHBDCA_p1481): Phospho-N-acetylmuramoyl-pentapeptide-transferase [K01000; EC 2.7.8.13]
- murG (DHBDCA_p1478): UDP-N-acetylglucosamine--N-acetylmuramyl-(pentapeptide) pyrophosphoryl-undecaprenol N-acetylglucosamine transferase [K02563; EC 2.4.1.227]
- DHBDCA_p1827: D-alanyl-D-alanine carboxypeptidase [K07260; EC 3.4.17.14]
